Stanieria-Cyanosphaera (paromita98/RECONSTRUCTION-OF-GENOME-SCALE-METABOLIC-MODEL): phenylethylamine degradation I
Organism: Stanieria cyanosphaera
19 reactions and 1 gene.

reaction | equation | compartment | EC | gene rule | PMID
rxn01564_c0: Tryptamine:oxygen oxidoreductase(deaminating)(flavin-containing) | H2O + O2 + Tryptamine → H2O2 + NH3 + Indoleacetaldehyde | cytosol | 1.4.3.4, 1.4.3.9 | - | -
rxn01715_c0: Tyramine:oxygen oxidoreductase(deaminating)(flavin-containing) | H2O + O2 + Tyramine → H2O2 + NH3 + 4-Hydroxyphenylacetaldehyde | cytosol | 1.4.3.4, 1.4.3.9 | - | -
rxn01833_c0: Aminoacetone:oxygen oxidoreductase(deaminating)(flavin-containing) | H2O + O2 + Aminoacetone → H2O2 + NH3 + 2-Oxopropanal | cytosol | 1.4.3.4, 1.4.3.9 | - | -
rxn01836_c0: 4-[(1R)-2-Amino-1-hydroxyethyl]-1,2-benzenediol:oxygen oxidoreductase(deaminating)(flavin-containing) | H2O + O2 + Arterenol → H2O2 + NH3 + 3,4-Dihydroxymandelaldehyde | cytosol | 1.4.3.4, 1.4.3.9 | - | -
rxn01903_c0: Phenethylamine:oxygen oxidoreductase (deaminating) | H2O + O2 + Phenethylamine → H2O2 + NH3 + alpha-Tolualdehyde | cytosol | 1.4.3.4, 1.4.3.9 | - | -
rxn01840_c0: Phenylacetaldehyde:NAD+ oxidoreductase | H2O + NAD + alpha-Tolualdehyde ⇌ H+ + NADH + PACT | cytosol | 1.2.1.39 | NC_019748_1_2866264_2867790 | -
rxn02081_c0: 5-Hydroxytryptamine:oxygen oxidoreductase(deaminating)(flavin-containing) | H2O + O2 + Serotonin → H2O2 + NH3 + 5-Hydroxyindoleacetaldehyde | cytosol | 1.4.3.4, 1.4.3.9 | - | -
rxn02087_c0: 4-[(1R)-1-Hydroxy-2-(methylamino)ethyl]-1,2-benzenediol:oxygen oxidoreductase(deaminating)(flavin-containing) | H2O + O2 + L-Adrenaline → H2O2 + 3,4-Dihydroxymandelaldehyde + Methanamine | cytosol | 1.4.3.4, 1.4.3.9 | - | -
rxn02826_c0: N-Acetylputrescine:oxygen oxidoreductase(deaminating)(flavin-containing) | H2O + O2 + N-Acetylputrescine → H2O2 + NH3 + N4-Acetylaminobutanal | cytosol | 1.4.3.4, 1.4.3.9 | - | -
rxn02993_c0: 4-(2-Aminoethyl)-1,2-benzenediol:oxygen oxidoreductase(deaminating)(flavin-containing) | H2O + O2 + Dopamine → H2O2 + NH3 + Protocatechuatealdehyde | cytosol | 1.4.3.4, 1.4.3.9 | - | -
rxn03195_c0: N-Methylhistamine:oxygen oxidoreductase (deaminating) (copper-containing) | H2O + O2 + 3-Methylhistamine → H2O2 + NH3 + Methylimidazoleacetaldehyde | cytosol | 1.4.3.4, 1.4.3.9 | - | -
rxn03342_c0: 3-Methoxytyramine:oxygen oxidoreductase (deaminating) (copper-containing) | H2O + O2 + 3-Methoxytyramine → H2O2 + NH3 + 3-Methoxy-4-hydroxyphenylacetaldehyde | cytosol | 1.4.3.4, 1.4.3.9 | - | -
rxn03345_c0: L-Normetanephrine:oxygen oxidoreductase (deaminating) (copper-containing) | H2O + O2 + L-Normetanephrine → H2O2 + NH3 + 3-Methoxy-4-hydroxyphenylglycolaldehyde | cytosol | 1.4.3.4, 1.4.3.9 | - | -
rxn03346_c0: L-Metanephrine:oxygen oxidoreductase (deaminating) (flavin-containing) | H2O + O2 + L-Metanephrine → H2O2 + Methanamine + 3-Methoxy-4-hydroxyphenylglycolaldehyde | cytosol | 1.4.3.4, 1.4.3.9 | - | -
rxn03358_c0: 3-Hydroxykynurenamine:oxygen oxidoreductase(deaminating)(flavin-containing) | O2 + 3-Hydroxykynurenamine → H2O2 + NH3 + Quinoline-4,8-diol | cytosol | 1.4.3.4, 1.4.3.9 | - | -
rxn03359_c0: 5-Hydroxykynurenamine:oxygen oxidoreductase(deaminating)(flavin-containing) | O2 + 5-Hydroxykynurenamine → H2O2 + NH3 + Quinoline-4,6-diol | cytosol | 1.4.3.4, 1.4.3.9 | - | -
rxn11875_c0: didemethylcitalopram:oxygen oxidoreductase(deaminating)(flavin-containing) | H2O + O2 + Didemethylcitalopram → H2O2 + NH3 + Citalopram aldehyde | cytosol | 1.4.3.4, 1.4.3.9 | - | -
rxn12038_c0: Citalopram:oxygen oxidoreductase(deaminating)(flavin-containing) | H2O + O2 + Citalopram → H2O2 + Citalopram aldehyde + (CH3)2NH | cytosol | 1.4.3.4, 1.4.3.9 | - | -
rxn12039_c0: Demethylcitalopram:oxygen oxidoreductase(deaminating)(flavin-containing) | H2O + O2 + Demethylcitalopram → H2O2 + Methanamine + Citalopram aldehyde | cytosol | 1.4.3.4, 1.4.3.9 | - | -